Microbial metabolism in diverse environments - Mycobacterium sp. KMS (part 1 of 3)
KEGG pathway mkm01120
Organism: Mycobacterium sp. KMS (Prokaryotes > Bacteria > Actinomycetota > Mycobacterium)
Derived from the reference map by orthology, which does not show that the pathway is active here.
Class: Pathway map

Pentose phosphate pathway (Pentose phosphate cycle) (module M00004, complete in this genome)
(1) beta-D-Glucose 6-phosphate <=> D-Glucono-1,5-lactone 6-phosphate. beta-D-Glucose 6-phosphate + NADP+ <=> D-Glucono-1,5-lactone 6-phosphate + NADPH + H+ (R02736, EC 1.1.1.363, 1.1.1.49). Catalysed by glucose-6-phosphate 1-dehydrogenase: Mkms_0470, Mkms_2458, Mkms_5064. Alternatively: beta-D-Glucose 6-phosphate + NAD+ <=> D-Glucono-1,5-lactone 6-phosphate + NADH + H+ (R10907, EC 1.1.1.363). Catalysed by glucose-6-phosphate 1-dehydrogenase: Mkms_0470, Mkms_2458, Mkms_5064.
(2) D-Glucono-1,5-lactone 6-phosphate <=> 6-Phospho-D-gluconate. D-Glucono-1,5-lactone 6-phosphate + H2O <=> 6-Phospho-D-gluconate (R02035, EC 3.1.1.31). Catalysed by 6-phosphogluconolactonase: Mkms_2456.
(3) 6-Phospho-D-gluconate <=> D-Ribulose 5-phosphate. 6-Phospho-D-gluconate + NADP+ <=> D-Ribulose 5-phosphate + CO2 + NADPH + H+ (R01528, EC 1.1.1.44). Catalysed by 6-phosphogluconate dehydrogenase: Mkms_0011, Mkms_2856. Alternatively: 6-Phospho-D-gluconate + NAD+ <=> D-Ribulose 5-phosphate + CO2 + NADH + H+ (R10221, EC 1.1.1.343). Catalysed by 6-phosphogluconate dehydrogenase: Mkms_0011, Mkms_2856.
(4) D-Ribulose 5-phosphate <=> D-Xylulose 5-phosphate (R01529, EC 5.1.3.1). Catalysed by ribulose-phosphate 3-epimerase: Mkms_2432.
(5) From the product of step 3: D-Ribulose 5-phosphate <=> D-Ribose 5-phosphate. D-Ribose 5-phosphate <=> D-Ribulose 5-phosphate (R01056, EC 5.3.1.6). Catalysed by ribose 5-phosphate isomerase B: Mkms_2606, Mkms_3672.
(6) D-Ribose 5-phosphate + D-Xylulose 5-phosphate <=> Sedoheptulose 7-phosphate + D-Glyceraldehyde 3-phosphate. Sedoheptulose 7-phosphate + D-Glyceraldehyde 3-phosphate <=> D-Ribose 5-phosphate + D-Xylulose 5-phosphate (R01641, EC 2.2.1.1). Catalysed by transketolase: Mkms_2460.
(7) Sedoheptulose 7-phosphate + D-Glyceraldehyde 3-phosphate <=> D-Erythrose 4-phosphate + D-Fructose 6-phosphate (R08575, EC 2.2.1.2). Catalysed by transaldolase: Mkms_2459.
(8) D-Erythrose 4-phosphate + D-Xylulose 5-phosphate <=> D-Fructose 6-phosphate + D-Glyceraldehyde 3-phosphate. D-Fructose 6-phosphate + D-Glyceraldehyde 3-phosphate <=> D-Erythrose 4-phosphate + D-Xylulose 5-phosphate (R01067, EC 2.2.1.1). Catalysed by transketolase: Mkms_2460.
(9) D-Fructose 6-phosphate <=> alpha-D-Glucose 6-phosphate. alpha-D-Glucose 6-phosphate <=> D-Fructose 6-phosphate (R13199, EC 5.3.1.9). Catalysed by glucose-6-phosphate isomerase: Mkms_4420.
(10) alpha-D-Glucose 6-phosphate <=> beta-D-Glucose 6-phosphate (R02739, EC 5.3.1.9). Catalysed by glucose-6-phosphate isomerase: Mkms_4420.

Trans-cinnamate degradation, trans-cinnamate => acetyl-CoA (module M00545, complete in this genome)
(1) trans-Cinnamate <=> cis-3-(3-Carboxyethenyl)-3,5-cyclohexadiene-1,2-diol. trans-Cinnamate + Oxygen + NADH + H+ <=> cis-3-(3-Carboxyethenyl)-3,5-cyclohexadiene-1,2-diol + NAD+ (R06783, EC 1.14.12.19). Catalysed by 3-phenylpropionate/trans-cinnamate dioxygenase ferredoxin reductase component: Mkms_0922, Mkms_3281.
(2) cis-3-(3-Carboxyethenyl)-3,5-cyclohexadiene-1,2-diol <=> trans-2,3-Dihydroxycinnamate. Reaction R06785. No gene is listed for this step.
(3) From the substrate of step 1: trans-Cinnamate => trans-3-Hydroxycinnamate. Reaction R06781. No gene is listed for this step.
(4) trans-3-Hydroxycinnamate <=> trans-2,3-Dihydroxycinnamate. trans-3-Hydroxycinnamate + Oxygen + NADH + H+ <=> trans-2,3-Dihydroxycinnamate + H2O + NAD+ (R06787, EC 1.14.13.127). Catalysed by 3-(3-hydroxy-phenyl)propionate hydroxylase: Mkms_3859.
(5) trans-2,3-Dihydroxycinnamate <=> 2-Hydroxy-6-ketononatrienedioate. trans-2,3-Dihydroxycinnamate + Oxygen <=> 2-Hydroxy-6-ketononatrienedioate (R06788, EC 1.13.11.16). Catalysed by 2,3-dihydroxyphenylpropionate 1,2-dioxygenase: Mkms_3858.
(6) 2-Hydroxy-6-ketononatrienedioate <=> 2-Hydroxy-2,4-pentadienoate. 2-Hydroxy-6-ketononatrienedioate + H2O <=> 2-Hydroxy-2,4-pentadienoate + Fumarate (R06789, EC 3.7.1.14). Catalysed by 2-hydroxy-6-oxonona-2,4-dienedioate hydrolase: Mkms_1708, Mkms_3761, Mkms_3860, Mkms_5609, Mkms_5837.
(7) 2-Hydroxy-2,4-pentadienoate <=> 4-Hydroxy-2-oxopentanoate. 2-Hydroxy-2,4-pentadienoate + H2O <=> 4-Hydroxy-2-oxopentanoate (R02601, EC 4.2.1.80). Catalysed by 2-keto-4-pentenoate hydratase: Mkms_4749, Mkms_5833.
(8) 4-Hydroxy-2-oxopentanoate <=> Acetaldehyde. Acetaldehyde + Pyruvate <=> 4-Hydroxy-2-oxopentanoate (R00750, EC 4.1.3.39). Catalysed by 4-hydroxy 2-oxovalerate aldolase: Mkms_4747, Mkms_5835.
(9) Acetaldehyde <=> Acetyl-CoA. Acetaldehyde + CoA + NAD+ <=> Acetyl-CoA + NADH + H+ (R00228, EC 1.2.1.10). Catalysed by acetaldehyde dehydrogenase / alcohol dehydrogenase: Mkms_0206; acetaldehyde dehydrogenase: Mkms_4748, Mkms_5834.

Ectoine biosynthesis, aspartate => ectoine (module M00033, complete in this genome)
(1) L-Aspartate <=> 4-Phospho-L-aspartate. ATP + L-Aspartate <=> ADP + 4-Phospho-L-aspartate (R00480, EC 2.7.2.4). Catalysed by aspartate kinase: Mkms_4978.
(2) 4-Phospho-L-aspartate <=> L-Aspartate 4-semialdehyde. L-Aspartate 4-semialdehyde + Orthophosphate + NADP+ <=> 4-Phospho-L-aspartate + NADPH + H+ (R02291, EC 1.2.1.11). Catalysed by aspartate-semialdehyde dehydrogenase: Mkms_4977.
(3) L-Aspartate 4-semialdehyde <=> L-2,4-Diaminobutanoate. L-Glutamate + L-Aspartate 4-semialdehyde <=> 2-Oxoglutarate + L-2,4-Diaminobutanoate (R06977, EC 2.6.1.76). Catalysed by diaminobutyrate-2-oxoglutarate transaminase: Mkms_4257.
(4) L-2,4-Diaminobutanoate <=> N(gamma)-Acetyldiaminobutyrate. L-2,4-Diaminobutanoate + Acetyl-CoA <=> N(gamma)-Acetyldiaminobutyrate + CoA (R06978, EC 2.3.1.178). Catalysed by L-2,4-diaminobutyric acid acetyltransferase: Mkms_4256.
(5) N(gamma)-Acetyldiaminobutyrate <=> Ectoine. N(gamma)-Acetyldiaminobutyrate <=> H2O + Ectoine (R06979, EC 4.2.1.108). Catalysed by L-ectoine synthase: Mkms_4258.

Assimilatory sulfate reduction, sulfate => H2S (module M00176, complete in this genome)
(1) Sulfate <=> Adenylyl sulfate. ATP + Sulfate <=> Diphosphate + Adenylyl sulfate (R00529, EC 2.7.7.4). Catalysed by bifunctional enzyme CysN/CysC: Mkms_0396, Mkms_3992; sulfate adenylyltransferase subunit 2: Mkms_0397, Mkms_3993.
(2) Adenylyl sulfate <=> 3'-Phosphoadenylyl sulfate. ATP + Adenylyl sulfate <=> ADP + 3'-Phosphoadenylyl sulfate (R00509, EC 2.7.1.25). Catalysed by bifunctional enzyme CysN/CysC: Mkms_0396, Mkms_3992.
(3) 3'-Phosphoadenylyl sulfate <=> Sulfite. Thioredoxin + 3'-Phosphoadenylyl sulfate <=> Thioredoxin disulfide + Sulfite + Adenosine 3',5'-bisphosphate (R02021, EC 1.8.4.8). Catalysed by phosphoadenosine phosphosulfate reductase: Mkms_3538, Mkms_5808.
(4) Sulfite <=> Hydrogen sulfide. Hydrogen sulfide + 3 NADP+ + 3 H2O <=> Sulfite + 3 NADPH + 3 H+ (R00858, EC 1.8.1.2). Catalysed by sulfite reductase (NADPH) flavoprotein alpha-component: Mkms_3291. Alternatively: Hydrogen sulfide + 6 Oxidized ferredoxin + 3 H2O <=> Sulfite + 6 Reduced ferredoxin + 6 H+ (R00859, EC 1.8.7.1). Catalysed by sulfite reductase (ferredoxin): Mkms_3537.

Dissimilatory nitrate reduction, nitrate => ammonia (module M00530, complete in this genome)
(1) Nitrate <=> Nitrite. Nitrite + Acceptor + H2O <=> Nitrate + Reduced acceptor (R00798, EC 1.7.99.-). Catalysed by nitrate reductase / nitrite oxidoreductase, alpha subunit: Mkms_1280; nitrate reductase / nitrite oxidoreductase, beta subunit: Mkms_1279; nitrate reductase gamma subunit: Mkms_1277. Alternatively: Nitrate + Hydroquinone <=> Nitrite + Quinone + H2O (R09497, EC 1.7.5.1). Catalysed by nitrate reductase / nitrite oxidoreductase, alpha subunit: Mkms_1280; nitrate reductase / nitrite oxidoreductase, beta subunit: Mkms_1279; nitrate reductase gamma subunit: Mkms_1277.
(2) Nitrite <=> Ammonia. Ammonia + 3 NAD+ + 2 H2O <=> Nitrite + 3 NADH + 3 H+ (R00787, EC 1.7.1.15, 1.7.1.4). Catalysed by nitrite reductase (NADH) large subunit: Mkms_0268; nitrite reductase (NADH) small subunit: Mkms_0269; nitrite reductase [NAD(P)H] small subunit: Mkms_3294; nitrite reductase [NAD(P)H] large subunit: Mkms_3293.

Phthalate degradation, phthalate => protocatechuate (module M00636, complete in this genome)
(1) Phthalate <=> Phthalate 3,4-cis-dihydrodiol. Phthalate + Oxygen + NADH + H+ <=> Phthalate 3,4-cis-dihydrodiol + NAD+ (R09227, EC 1.14.12.-). Catalysed by phthalate 3,4-dioxygenase subunit alpha: Mkms_1647; phthalate 3,4-dioxygenase subunit beta: Mkms_1648; phthalate 3,4-dioxygenase ferredoxin reductase component: Mkms_1651.
(2) Phthalate 3,4-cis-dihydrodiol <=> 3,4-Dihydroxyphthalate. Phthalate 3,4-cis-dihydrodiol + NAD+ <=> 3,4-Dihydroxyphthalate + NADH + H+ (R09228, EC 1.3.1.-). Catalysed by phthalate 3,4-cis-dihydrodiol dehydrogenase: Mkms_1650.
(3) 3,4-Dihydroxyphthalate <=> 3,4-Dihydroxybenzoate. 3,4-Dihydroxyphthalate <=> 3,4-Dihydroxybenzoate + CO2 (R01634, EC 4.1.1.69). Catalysed by 3,4-dihydroxyphthalate decarboxylase: Mkms_1713, Mkms_5614.

Phosphate acetyltransferase-acetate kinase pathway, acetyl-CoA => acetate (module M00579, complete in this genome)
(1) Acetyl-CoA <=> Acetyl phosphate. Acetyl-CoA + Orthophosphate <=> CoA + Acetyl phosphate (R00230, EC 2.3.1.8). Catalysed by phosphate acetyltransferase: Mkms_0549.
(2) Acetyl phosphate <=> Acetate. ATP + Acetate <=> ADP + Acetyl phosphate (R00315, EC 2.7.2.1). Catalysed by acetate kinase: Mkms_0550.

Reductive citrate cycle (Arnon-Buchanan cycle) (module M00173, partly present)
(1) Acetyl-CoA <=> Pyruvate. 2 Reduced ferredoxin + Acetyl-CoA + CO2 + 2 H+ <=> 2 Oxidized ferredoxin + Pyruvate + CoA (R01196, EC 1.2.7.1, 1.2.7.11). Catalysed by 2-oxoglutarate/2-oxoacid ferredoxin oxidoreductase subunit alpha: Mkms_3640; 2-oxoglutarate/2-oxoacid ferredoxin oxidoreductase subunit beta: Mkms_3639; pyruvate-ferredoxin/flavodoxin oxidoreductase: Mkms_4954. Alternatively: Pyruvate + CoA + Oxidized flavodoxin <=> Acetyl-CoA + CO2 + Reduced flavodoxin (R10866, EC 1.2.8.1). Catalysed by pyruvate-ferredoxin/flavodoxin oxidoreductase: Mkms_4954.
(2) Pyruvate <=> Phosphoenolpyruvate. ATP + Pyruvate + H2O <=> AMP + Phosphoenolpyruvate + Orthophosphate (R00199, EC 2.7.9.2). Catalysed by pyruvate, water dikinase: Mkms_3469.
(3) Phosphoenolpyruvate <=> Oxaloacetate. Orthophosphate + Oxaloacetate <=> H2O + Phosphoenolpyruvate + CO2 (R00345, EC 4.1.1.31). Catalysed by phosphoenolpyruvate carboxylase: Mkms_2454.
  Alternative to steps 2-3: Pyruvate <=> Oxaloacetate. ATP + Pyruvate + HCO3- <=> ADP + Orthophosphate + Oxaloacetate (R00344, EC 6.4.1.1). Catalysed by pyruvate carboxylase: Mkms_1989.
(4) Oxaloacetate <=> (S)-Malate. Reaction R00342. No gene is listed for this step.
(5) (S)-Malate <=> Fumarate. (S)-Malate <=> Fumarate + H2O (R01082, EC 4.2.1.2). Catalysed by fumarate hydratase, class II: Mkms_4197.
(6) Fumarate <=> Succinate. Quinone + Succinate <=> Hydroquinone + Fumarate (R02164, EC 1.3.5.1). Catalysed by succinate dehydrogenase flavoprotein subunit: Mkms_1661, Mkms_5622; succinate dehydrogenase cytochrome b subunit: Mkms_1247; succinate dehydrogenase membrane anchor subunit: Mkms_1246.
(7) Succinate <=> Succinyl-CoA. ATP + Succinate + CoA <=> ADP + Orthophosphate + Succinyl-CoA (R00405, EC 6.2.1.5). Catalysed by succinyl-CoA synthetase alpha subunit: Mkms_4412; succinyl-CoA synthetase beta subunit: Mkms_4413.
(8) Succinyl-CoA <=> 2-Oxoglutarate. 2 Reduced ferredoxin + Succinyl-CoA + CO2 + 2 H+ <=> 2 Oxidized ferredoxin + 2-Oxoglutarate + CoA (R01197, EC 1.2.7.11, 1.2.7.3). Catalysed by 2-oxoglutarate/2-oxoacid ferredoxin oxidoreductase subunit alpha: Mkms_3640; 2-oxoglutarate/2-oxoacid ferredoxin oxidoreductase subunit beta: Mkms_3639.
(9) 2-Oxoglutarate <=> Isocitrate. Isocitrate + NADP+ <=> 2-Oxoglutarate + CO2 + NADPH + H+ (R00267, EC 1.1.1.42). Catalysed by isocitrate dehydrogenase: Mkms_1226.
(10) Isocitrate <=> cis-Aconitate. Isocitrate <=> cis-Aconitate + H2O (R01900, EC 4.2.1.3). Catalysed by aconitate hydratase A / 2-methylisocitrate dehydratase: Mkms_2494.
(11) cis-Aconitate <=> Citrate. Citrate <=> cis-Aconitate + H2O (R01325, EC 4.2.1.3). Catalysed by aconitate hydratase A / 2-methylisocitrate dehydratase: Mkms_2494.
(12) Citrate <=> (3S)-Citryl-CoA. Reaction R01322. No gene is listed for this step.
(13) (3S)-Citryl-CoA <=> Oxaloacetate + Acetyl-CoA. Reaction R00354. No gene is listed for this step.

Reductive pentose phosphate cycle (Calvin cycle) (module M00165, partly present)
(1) CO2 + D-Ribulose 1,5-bisphosphate <=> 3-Phospho-D-glycerate. Reaction R00024. No gene is listed for this step.
(2) 3-Phospho-D-glycerate <=> 3-Phospho-D-glyceroyl phosphate. ATP + 3-Phospho-D-glycerate <=> ADP + 3-Phospho-D-glyceroyl phosphate (R01512, EC 2.7.2.3). Catalysed by phosphoglycerate kinase: Mkms_2451.
(3) 3-Phospho-D-glyceroyl phosphate <=> D-Glyceraldehyde 3-phosphate. D-Glyceraldehyde 3-phosphate + Orthophosphate + NAD+ <=> 3-Phospho-D-glyceroyl phosphate + NADH + H+ (R01061, EC 1.2.1.12). Catalysed by glyceraldehyde 3-phosphate dehydrogenase (phosphorylating): Mkms_2450.
(4) D-Glyceraldehyde 3-phosphate <=> Glycerone phosphate (R01015, EC 5.3.1.1). Catalysed by triosephosphate isomerase (TIM): Mkms_2452.
(5) D-Glyceraldehyde 3-phosphate + Glycerone phosphate <=> D-Fructose 1,6-bisphosphate. D-Fructose 1,6-bisphosphate <=> Glycerone phosphate + D-Glyceraldehyde 3-phosphate (R01068, EC 4.1.2.13). Catalysed by fructose-bisphosphate aldolase, class I: Mkms_2748; fructose-bisphosphate aldolase, class II: Mkms_0514.
(6) D-Fructose 1,6-bisphosphate <=> D-Fructose 6-phosphate. D-Fructose 1,6-bisphosphate + H2O <=> D-Fructose 6-phosphate + Orthophosphate (R00762, EC 3.1.3.11). Catalysed by fructose-1,6-bisphosphatase II: Mkms_4196; fructose-bisphosphatase: Mkms_1406.
(7) D-Fructose 6-phosphate + D-Glyceraldehyde 3-phosphate <=> D-Erythrose 4-phosphate + D-Xylulose 5-phosphate. Reaction R01067 (Mkms_2460), as in step 8 of module M00004.
(8) D-Erythrose 4-phosphate + Glycerone phosphate <=> Sedoheptulose 1,7-bisphosphate. Sedoheptulose 1,7-bisphosphate <=> Glycerone phosphate + D-Erythrose 4-phosphate (R01829, EC 4.1.2.13). Catalysed by fructose-bisphosphate aldolase, class I: Mkms_2748; fructose-bisphosphate aldolase, class II: Mkms_0514.
(9) From the product of step 7: D-Erythrose 4-phosphate + D-Fructose 6-phosphate <=> Sedoheptulose 7-phosphate + D-Glyceraldehyde 3-phosphate. Reaction R08575 (Mkms_2459), as in step 7 of module M00004.
(10) From the product of step 8: Sedoheptulose 1,7-bisphosphate <=> Sedoheptulose 7-phosphate. Reaction R01845. No gene is listed for this step.
(11) Sedoheptulose 7-phosphate + D-Glyceraldehyde 3-phosphate <=> D-Ribose 5-phosphate + D-Xylulose 5-phosphate. Reaction R01641 (Mkms_2460), as in step 6 of module M00004.
(12) D-Ribose 5-phosphate <=> D-Ribulose 5-phosphate. Reaction R01056 (Mkms_2606, Mkms_3672), as in step 5 of module M00004.
(13) From the product of step 11: D-Xylulose 5-phosphate <=> D-Ribulose 5-phosphate. Reaction R01529 (Mkms_2432), as in step 4 of module M00004.
(14) D-Ribulose 5-phosphate <=> D-Ribulose 1,5-bisphosphate. Reaction R01523. No gene is listed for this step.

F420 biosynthesis, archaea (module M00378, partly present)
(1) 5-Amino-6-(1-D-ribitylamino)uracil <=> 5-Amino-5-(4-hydroxybenzyl)-6-(D-ribitylimino)-5,6-dihydrouracil. 5-Amino-6-(1-D-ribitylamino)uracil + L-Tyrosine + S-Adenosyl-L-methionine <=> 5-Amino-5-(4-hydroxybenzyl)-6-(D-ribitylimino)-5,6-dihydrouracil + Iminoglycine + L-Methionine + 5'-Deoxyadenosine (R12161, EC 2.5.1.147). Catalysed by FO synthase: Mkms_4107.
(2) 5-Amino-5-(4-hydroxybenzyl)-6-(D-ribitylimino)-5,6-dihydrouracil <=> 7,8-Didemethyl-8-hydroxy-5-deazariboflavin. 5-Amino-5-(4-hydroxybenzyl)-6-(D-ribitylimino)-5,6-dihydrouracil + S-Adenosyl-L-methionine <=> 7,8-Didemethyl-8-hydroxy-5-deazariboflavin + Ammonia + L-Methionine + 5'-Deoxyadenosine (R12162, EC 4.3.1.32). Catalysed by FO synthase: Mkms_4107.
(3) New starting compound: (2S)-2-Phospholactate <=> (2S)-Lactyl-2-diphospho-5'-guanosine. (2S)-2-Phospholactate + GTP <=> (2S)-Lactyl-2-diphospho-5'-guanosine + Diphosphate (R09397, EC 2.7.7.68). Catalysed by 2-phospho-L-lactate/phosphoenolpyruvate guanylyltransferase: Mkms_1972.
(4) (2S)-Lactyl-2-diphospho-5'-guanosine + 7,8-Didemethyl-8-hydroxy-5-deazariboflavin <=> Coenzyme F420-0. 7,8-Didemethyl-8-hydroxy-5-deazariboflavin + (2S)-Lactyl-2-diphospho-5'-guanosine <=> Coenzyme F420-0 + GMP (R09398, EC 2.7.8.28). Catalysed by LPPG:FO 2-phospho-L-lactate transferase: Mkms_1341.
(5) Coenzyme F420-0 <=> Coenzyme F420-1. Coenzyme F420-0 + GTP + L-Glutamate <=> Coenzyme F420-1 + GDP + Orthophosphate (R09399, EC 6.3.2.31). Catalysed by dehydro coenzyme F420 reductase / coenzyme F420-0:L-glutamate ligase / coenzyme F420-1:gamma-L-glutamate ligase: Mkms_1340.
(6) Coenzyme F420-1 <=> Coenzyme F420. Coenzyme F420-1 + GTP + L-Glutamate <=> Coenzyme F420 + GDP + Orthophosphate (R09400, EC 6.3.2.34). Catalysed by dehydro coenzyme F420 reductase / coenzyme F420-0:L-glutamate ligase / coenzyme F420-1:gamma-L-glutamate ligase: Mkms_1340.

Benzoate degradation, benzoate => catechol / methylbenzoate => methylcatechol (module M00551, partly present)
(1) Benzoate <=> (1R,6S)-1,6-Dihydroxycyclohexa-2,4-diene-1-carboxylate. Benzoate + NADH + H+ + Oxygen <=> (1R,6S)-1,6-Dihydroxycyclohexa-2,4-diene-1-carboxylate + NAD+ (R05621, EC 1.14.12.10). Catalysed by benzoate/toluate 1,2-dioxygenase subunit alpha: Mkms_1391; benzoate/toluate 1,2-dioxygenase subunit beta: Mkms_1390; benzoate/toluate 1,2-dioxygenase reductase component: Mkms_1389.
(2) (1R,6S)-1,6-Dihydroxycyclohexa-2,4-diene-1-carboxylate <=> Catechol. Reaction R00813. No gene is listed for this step.
(3) New starting compound: Toluate <=> cis-1,2-Dihydroxy-4-methylcyclohexa-3,5-diene-1-carboxylate. Toluate + Oxygen + NADH + H+ <=> cis-1,2-Dihydroxy-4-methylcyclohexa-3,5-diene-1-carboxylate + NAD+ (R05290, EC 1.14.12.-). Catalysed by benzoate/toluate 1,2-dioxygenase subunit alpha: Mkms_1391; benzoate/toluate 1,2-dioxygenase subunit beta: Mkms_1390; benzoate/toluate 1,2-dioxygenase reductase component: Mkms_1389.
(4) cis-1,2-Dihydroxy-4-methylcyclohexa-3,5-diene-1-carboxylate <=> 4-Methylcatechol. Reaction R05292. No gene is listed for this step.
(5) New starting compound: o-Toluate <=> 1,2-Dihydroxy-6-methylcyclohexa-3,5-dienecarboxylate. o-Toluate + Oxygen + NADH + H+ <=> 1,2-Dihydroxy-6-methylcyclohexa-3,5-dienecarboxylate + NAD+ (R05428, EC 1.14.12.-). Catalysed by benzoate/toluate 1,2-dioxygenase subunit alpha: Mkms_1391; benzoate/toluate 1,2-dioxygenase subunit beta: Mkms_1390; benzoate/toluate 1,2-dioxygenase reductase component: Mkms_1389.
(6) 1,2-Dihydroxy-6-methylcyclohexa-3,5-dienecarboxylate <=> 2,3-Dihydroxytoluene. Reaction R05314. No gene is listed for this step.
(7) New starting compound: m-Methylbenzoate <=> 1,6-Dihydroxy-5-methylcyclohexa-2,4-dienecarboxylate. m-Methylbenzoate + NADH + Oxygen + H+ <=> 1,6-Dihydroxy-5-methylcyclohexa-2,4-dienecarboxylate + NAD+ (R05665, EC 1.14.12.-). Catalysed by benzoate/toluate 1,2-dioxygenase subunit alpha: Mkms_1391; benzoate/toluate 1,2-dioxygenase subunit beta: Mkms_1390; benzoate/toluate 1,2-dioxygenase reductase component: Mkms_1389.
(8) 1,6-Dihydroxy-5-methylcyclohexa-2,4-dienecarboxylate <=> 2,3-Dihydroxytoluene. Reaction R05309. No gene is listed for this step.

Homoprotocatechuate degradation, homoprotocatechuate => 2-oxohept-3-enedioate (module M00533, partly present)
(1) 3,4-Dihydroxyphenylacetate <=> 2-Hydroxy-5-carboxymethylmuconate semialdehyde. Reaction R03303. No gene is listed for this step.
(2) 2-Hydroxy-5-carboxymethylmuconate semialdehyde <=> 5-Carboxymethyl-2-hydroxymuconate. 2-Hydroxy-5-carboxymethylmuconate semialdehyde + NAD+ + H2O <=> 5-Carboxymethyl-2-hydroxymuconate + NADH + H+ (R04418, EC 1.2.1.60). Catalysed by 5-carboxymethyl-2-hydroxymuconic-semialdehyde dehydrogenase: Mkms_2657.
(3) 5-Carboxymethyl-2-hydroxymuconate <=> 5-Carboxy-2-oxohept-3-enedioate. Reaction R04379. No gene is listed for this step.
(4) 5-Carboxy-2-oxohept-3-enedioate <=> 2-Hydroxyhepta-2,4-dienedioate. 5-Carboxy-2-oxohept-3-enedioate <=> 2-Hydroxyhepta-2,4-dienedioate + CO2 (R04380, EC 4.1.1.68). Catalysed by 5-oxopent-3-ene-1,2,5-tricarboxylate decarboxylase / 2-hydroxyhepta-2,4-diene-1,7-dioate isomerase: Mkms_2650.
(5) 2-Hydroxyhepta-2,4-dienedioate <=> 2-Oxohept-3-enedioate. 2-Oxohept-3-enedioate <=> 2-Hydroxyhepta-2,4-dienedioate (R04134, EC 5.3.3.-). Catalysed by 5-oxopent-3-ene-1,2,5-tricarboxylate decarboxylase / 2-hydroxyhepta-2,4-diene-1,7-dioate isomerase: Mkms_2650.

Catechol ortho-cleavage, catechol => 3-oxoadipate (module M00568, partly present)
(1) Catechol <=> cis,cis-Muconate. Catechol + Oxygen <=> cis,cis-Muconate (R00817, EC 1.13.11.1). Catalysed by catechol 1,2-dioxygenase: Mkms_1394.
(2) cis,cis-Muconate <=> (S)-5-Oxo-2,5-dihydrofuran-2-acetate. Reaction R06989. No gene is listed for this step.
(3) (S)-5-Oxo-2,5-dihydrofuran-2-acetate <=> 2-Oxo-2,3-dihydrofuran-5-acetate (R06990, EC 5.3.3.4). Catalysed by muconolactone D-isomerase: Mkms_1395.
(4) 2-Oxo-2,3-dihydrofuran-5-acetate <=> 3-Oxoadipate. 2-Oxo-2,3-dihydrofuran-5-acetate + H2O <=> 3-Oxoadipate (R02991, EC 3.1.1.24). Catalysed by 3-oxoadipate enol-lactonase: Mkms_1385, Mkms_1467; 3-oxoadipate enol-lactonase / 4-carboxymuconolactone decarboxylase: Mkms_1729, Mkms_1745.

Further reactions
  Acetyl-CoA <=> Malonyl-CoA. ATP + Acetyl-CoA + HCO3- <=> ADP + Orthophosphate + Malonyl-CoA (R00742, EC 6.4.1.2). Catalysed by acetyl-CoA carboxylase biotin carboxyl carrier protein: Mkms_1399; acetyl-CoA/propionyl-CoA/long-chain acyl-CoA carboxylase, biotin carboxylase, biotin carboxyl carrier protein: Mkms_1306; acetyl-CoA/propionyl-CoA carboxylase carboxyl transferase subunit: Mkms_3430.
  3-Hydroxypropionyl-CoA <=> Propenoyl-CoA. 3-Hydroxypropionyl-CoA <=> Propenoyl-CoA + H2O (R03045, EC 4.2.1.17). Catalysed by enoyl-CoA hydratase: Mkms_1905, Mkms_2490, Mkms_3696, Mkms_4231; 3-hydroxyacyl-CoA dehydrogenase / enoyl-CoA hydratase / 3-hydroxybutyryl-CoA epimerase: Mkms_1539, Mkms_4579.
  Propenoyl-CoA <=> Propanoyl-CoA. Propanoyl-CoA + NADP+ <=> Propenoyl-CoA + NADPH + H+ (R00919, EC 1.3.1.-). Catalysed by acrylyl-CoA reductase (NADPH): Mkms_1621.
  Propanoyl-CoA <=> (S)-Methylmalonyl-CoA. ATP + Propanoyl-CoA + HCO3- <=> ADP + Orthophosphate + (S)-Methylmalonyl-CoA (R01859, EC 6.4.1.3). Catalysed by propionyl-CoA carboxylase alpha subunit: Mkms_3264; acetyl-CoA/propionyl-CoA/long-chain acyl-CoA carboxylase, biotin carboxylase, biotin carboxyl carrier protein: Mkms_1306; acetyl-CoA/propionyl-CoA carboxylase carboxyl transferase subunit: Mkms_3430; propionyl-CoA/long-chain acyl-CoA carboxylase carboxyl transferase subunit: Mkms_1311; acyl-CoA carboxylase epsilon subunit: Mkms_1310.
  (S)-Methylmalonyl-CoA <=> (R)-Methylmalonyl-CoA. (R)-Methylmalonyl-CoA <=> (S)-Methylmalonyl-CoA (R02765, EC 5.1.99.1). Catalysed by methylmalonyl-CoA/ethylmalonyl-CoA epimerase: Mkms_3939.
  (R)-Methylmalonyl-CoA <=> Succinyl-CoA (R00833, EC 5.4.99.2). Catalysed by methylmalonyl-CoA mutase: Mkms_3183, Mkms_3184; methylmalonyl-CoA mutase, N-terminal domain: Mkms_3900; methylmalonyl-CoA mutase, C-terminal domain: Mkms_3899.
  2-Methylfumaryl-CoA <=> 3-Methylfumaryl-CoA (R09283, EC 5.4.1.3). Catalysed by 2-methylfumaryl-CoA isomerase: Mkms_2023.
  Crotonoyl-CoA <=> (S)-3-Hydroxybutanoyl-CoA. (S)-3-Hydroxybutanoyl-CoA <=> Crotonoyl-CoA + H2O (R03026, EC 4.2.1.17). Catalysed by enoyl-CoA hydratase: Mkms_1905, Mkms_2490, Mkms_3696, Mkms_4231; 3-hydroxyacyl-CoA dehydrogenase / enoyl-CoA hydratase / 3-hydroxybutyryl-CoA epimerase: Mkms_1539, Mkms_4579.
  (S)-3-Hydroxybutanoyl-CoA <=> Acetoacetyl-CoA. (S)-3-Hydroxybutanoyl-CoA + NAD+ <=> Acetoacetyl-CoA + NADH + H+ (R01975, EC 1.1.1.35). Catalysed by 3-hydroxyacyl-CoA dehydrogenase / enoyl-CoA hydratase / 3-hydroxybutyryl-CoA epimerase: Mkms_1539, Mkms_4579.
  Acetoacetyl-CoA <=> Acetyl-CoA. 2 Acetyl-CoA <=> CoA + Acetoacetyl-CoA (R00238, EC 2.3.1.16, 2.3.1.9). Catalysed by acetyl-CoA C-acetyltransferase: Mkms_0251, Mkms_1540, Mkms_1805, Mkms_1816, Mkms_1826, Mkms_2836, Mkms_3159, Mkms_3286, Mkms_3869, Mkms_3938, Mkms_4227, Mkms_4411, Mkms_4580, Mkms_4724, Mkms_4764, Mkms_4776; acetyl-CoA acyltransferase: Mkms_1816, Mkms_3869, Mkms_4764, Mkms_4776, Mkms_2364, Mkms_3814, Mkms_4156, Mkms_4240.
  (2S)-Ethylmalonyl-CoA <=> (2R)-Ethylmalonyl-CoA (R09979, EC 5.1.99.1). Catalysed by methylmalonyl-CoA/ethylmalonyl-CoA epimerase: Mkms_3939.
  Oxaloacetate + Acetyl-CoA <=> Citrate. Citrate + CoA <=> Acetyl-CoA + H2O + Oxaloacetate (R00351, EC 2.3.3.1). Catalysed by citrate synthase: Mkms_4543, Mkms_4546.
  Isocitrate <=> Oxalosuccinate. Isocitrate + NADP+ <=> Oxalosuccinate + NADPH + H+ (R01899, EC 1.1.1.42). Catalysed by isocitrate dehydrogenase: Mkms_1226.
  Oxalosuccinate <=> 2-Oxoglutarate. Oxalosuccinate <=> 2-Oxoglutarate + CO2 (R00268, EC 1.1.1.42). Catalysed by isocitrate dehydrogenase: Mkms_1226.
  2-Oxoglutarate <=> L-Glutamate. L-Glutamate + NADP+ + H2O <=> 2-Oxoglutarate + Ammonia + NADPH + H+ (R00248, EC 1.4.1.13, 1.4.1.4). Catalysed by glutamate dehydrogenase (NADP+): Mkms_4353; glutamate synthase (NADPH) large chain: Mkms_3103, Mkms_5154; glutamate synthase (NADPH) small chain: Mkms_3102, Mkms_5153.
  5-Aminopentanoate <=> 5-Oxopentanoate. 5-Aminopentanoate + 2-Oxoglutarate <=> 5-Oxopentanoate + L-Glutamate (R02274, EC 2.6.1.48). Catalysed by 4-aminobutyrate aminotransferase / (S)-3-amino-2-methylpropionate transaminase / 5-aminovalerate transaminase: Mkms_2321.
  5-Oxopentanoate <=> Glutarate. 5-Oxopentanoate + NAD+ + H2O <=> Glutarate + NADH + H+ (R02401, EC 1.2.1.20). Catalysed by succinate-semialdehyde dehydrogenase / glutarate-semialdehyde dehydrogenase: Mkms_4419.
  Glutaryl-CoA <=> Crotonoyl-CoA. Glutaryl-CoA + Electron-transferring flavoprotein <=> Crotonoyl-CoA + Reduced electron-transferring flavoprotein + CO2 (R02488, EC 1.3.8.6). Catalysed by glutaryl-CoA dehydrogenase: Mkms_4222.
  L-2-Aminoadipate 6-semialdehyde <=> L-2-Aminoadipate (R13037). Catalysed by L-aminoadipate-semialdehyde dehydrogenase: Mkms_1287.
  Glycine <=> L-Serine. 5,10-Methylenetetrahydrofolate + Glycine + H2O <=> Tetrahydrofolate + L-Serine (R00945, EC 2.1.2.1). Catalysed by glycine hydroxymethyltransferase: Mkms_4206.
  D-Glycerate <=> 2-Phospho-D-glycerate. D-Glycerate + ATP <=> 2-Phospho-D-glycerate + ADP (R08572, EC 2.7.1.165). Catalysed by glycerate 2-kinase: Mkms_2047.
  2-Phospho-D-glycerate <=> Phosphoenolpyruvate. 2-Phospho-D-glycerate <=> Phosphoenolpyruvate + H2O (R00658, EC 4.2.1.11). Catalysed by enolase 1/2/3: Mkms_4326.
  2-(1,2-Epoxy-1,2-dihydrophenyl)acetyl-CoA <=> 2-Oxepin-2(3H)-ylideneacetyl-CoA (R09837, EC 5.3.3.18). Catalysed by 2-(1,2-epoxy-1,2-dihydrophenyl)acetyl-CoA isomerase: Mkms_1813, Mkms_3395.
  3-Oxo-5,6-dehydrosuberyl-CoA <=> 5-Carboxy-2-pentenoyl-CoA. 3-Oxo-5,6-dehydrosuberyl-CoA + CoA <=> 5-Carboxy-2-pentenoyl-CoA + Acetyl-CoA (R09839, EC 2.3.1.223). Catalysed by 2-(1,2-epoxy-1,2-dihydrophenyl)acetyl-CoA isomerase: Mkms_1813, Mkms_3395.
  5-Carboxy-2-pentenoyl-CoA <=> (3S)-3-Hydroxyadipyl-CoA. 5-Carboxy-2-pentenoyl-CoA + H2O <=> (3S)-3-Hydroxyadipyl-CoA (R06942, EC 4.2.1.17). Catalysed by enoyl-CoA hydratase: Mkms_1905, Mkms_2490, Mkms_3696, Mkms_4231; 3-hydroxyacyl-CoA dehydrogenase / enoyl-CoA hydratase / 3-hydroxybutyryl-CoA epimerase: Mkms_1539, Mkms_4579.
  (3S)-3-Hydroxyadipyl-CoA <=> 3-Oxoadipyl-CoA. (3S)-3-Hydroxyadipyl-CoA + NAD+ <=> 3-Oxoadipyl-CoA + NADH + H+ (R06941, EC 1.1.1.157, 1.1.1.35). Catalysed by 3-hydroxybutyryl-CoA dehydrogenase: Mkms_0650; 3-hydroxyacyl-CoA dehydrogenase / enoyl-CoA hydratase / 3-hydroxybutyryl-CoA epimerase: Mkms_1539, Mkms_4579.
  3-Oxoadipyl-CoA <=> Succinyl-CoA. Succinyl-CoA + Acetyl-CoA <=> CoA + 3-Oxoadipyl-CoA (R00829, EC 2.3.1.16). Catalysed by acetyl-CoA acyltransferase: Mkms_1816, Mkms_3869, Mkms_4764, Mkms_4776, Mkms_2364, Mkms_3814, Mkms_4156, Mkms_4240.
  5,10-Methylenetetrahydromethanopterin <=> 5-Methyl-5,6,7,8-tetrahydromethanopterin. 5,10-Methylenetetrahydromethanopterin + Reduced coenzyme F420 <=> 5-Methyl-5,6,7,8-tetrahydromethanopterin + Coenzyme F420 (R04464, EC 1.5.98.2). Catalysed by 5,10-methylenetetrahydromethanopterin reductase: Mkms_3898.
  Acetate <=> Acetyl-CoA. ATP + Acetate + CoA <=> AMP + Diphosphate + Acetyl-CoA (R00235, EC 6.2.1.1). Catalysed by acetyl-CoA synthetase: Mkms_4525, Mkms_4895.
  10-Formyltetrahydrofolate <=> 5,10-Methenyltetrahydrofolate. 5,10-Methenyltetrahydrofolate + H2O <=> 10-Formyltetrahydrofolate + H+ (R01655, EC 3.5.4.9). Catalysed by methylenetetrahydrofolate dehydrogenase (NADP+) / methenyltetrahydrofolate cyclohydrolase: Mkms_1221.
  5,10-Methenyltetrahydrofolate <=> 5,10-Methylenetetrahydrofolate. 5,10-Methylenetetrahydrofolate + NADP+ <=> 5,10-Methenyltetrahydrofolate + NADPH (R01220, EC 1.5.1.5). Catalysed by methylenetetrahydrofolate dehydrogenase (NADP+) / methenyltetrahydrofolate cyclohydrolase: Mkms_1221.
  E-Phenylitaconyl-CoA <=> (2S)-[(R)-Hydroxy(phenyl)methyl]succinyl-CoA. E-Phenylitaconyl-CoA + H2O <=> (2S)-[(R)-Hydroxy(phenyl)methyl]succinyl-CoA (R05599, EC 4.2.1.180). Catalysed by (E)-benzylidenesuccinyl-CoA hydratase: Mkms_2709.
  2-Hydroxycyclohexane-1-carbonyl-CoA <=> 2-Oxocyclohexane-1-carbonyl-CoA. 2-Hydroxycyclohexane-1-carbonyl-CoA + NAD+ <=> 2-Oxocyclohexane-1-carbonyl-CoA + NADH + H+ (R05582, EC 1.1.1.-). Catalysed by 2-hydroxycyclohexanecarboxyl-CoA dehydrogenase: Mkms_2301, Mkms_3750, Mkms_3784, Mkms_5025, Mkms_5374.
  3-Oxopropanoate <=> Acetyl-CoA. 3-Oxopropanoate + CoA + NAD+ <=> Acetyl-CoA + CO2 + NADH + H+ (R00705, EC 1.2.1.18, 1.2.1.27). Catalysed by malonate-semialdehyde dehydrogenase (acetylating) / methylmalonate-semialdehyde dehydrogenase: Mkms_0358, Mkms_1080.
